# Xylene degradation - Streptococcus pyogenes MGAS10270 (serotype M2)
KEGG pathway sph00622
Organism: Streptococcus pyogenes MGAS10270 (serotype M2) (Prokaryotes > Bacteria > Bacilli > Streptococcus)
Genes are placed on KEGG's reference pathway by orthology. The organism may not use every step.
Class: Metabolism > Xenobiotics biodegradation and metabolism

[Reactions]
  4-Methylcatechol => 2-Hydroxy-5-methyl-cis,cis-muconic semialdehyde. 4-Methylcatechol + Oxygen <=> 2-Hydroxy-5-methyl-cis,cis-muconic semialdehyde (R05295, EC 1.13.11.2). Catalysed by catechol 2,3-dioxygenase: MGAS10270_Spy1855.
  2-Hydroxy-5-methyl-cis,cis-muconate <=> 2-Oxo-5-methyl-cis-muconate (R05389, EC 5.3.2.6). Catalysed by 4-oxalocrotonate tautomerase: MGAS10270_Spy0975.
  2,3-Dihydroxytoluene => 2-Hydroxy-6-keto-2,4-heptadienoate. 2,3-Dihydroxytoluene + Oxygen <=> 2-Hydroxy-6-keto-2,4-heptadienoate (R04089, EC 1.13.11.2). Catalysed by catechol 2,3-dioxygenase: MGAS10270_Spy1855.
